Glycerophospholipid metabolism in an organism or community that the file does not name
Subsystem of CP063780 (sDiegoMart/coralme), a genome-scale metabolic model of an organism or community that the file does not name. It holds 117 reactions and 18 genes.
The model file names no subsystems; reactions are grouped by the subsystem or pathway that their identifiers have in BiGG, VMH, KEGG or MetaCyc, so a group may be only a fragment of its pathway.

reaction | equation | compartment | EC | gene rule | PMID
Acyl-(acyl carrier protein):phosphate acyltransferase (C12:0) | Phosphate + H+ + Dodecanoyl-ACP (n-C12:0ACP) → Acyl carrier protein + Dodecanoly-phosphate (n-C12:0) | cytosol | 2.3.1.15 | G_PA14_25670 [IH404_21370] and G_PA14_25640 [IH404_21385] | -
Acyl-phosphate:glycerol-3-phosphate acyltransferase (C12:0) | Dodecanoly-phosphate (n-C12:0) + Glycerol 3-phosphate → Phosphate + H+ + 1-dodecanoyl-sn-glycerol 3-phosphate | cytosol | 2.3.1.15 | G_PA14_07580 [IH404_25860] | -
1-tetradecanoyl-sn-glycerol 3-phosphate O-acyltransferase (n-C12:0) | Dodecanoyl-ACP (n-C12:0ACP) + 1-dodecanoyl-sn-glycerol 3-phosphate → Acyl carrier protein + 1,2-didodecanoyl-sn-glycerol 3-phosphate | cytosol | 2.3.1.51 | G_PA14_00060 [IH404_00910] or G_PA14_56570 [IH404_08385] | -
CDP-diacylglycerol synthetase (n-C12:0) | H+ + CTP + 1,2-didodecanoyl-sn-glycerol 3-phosphate → Diphosphate + CDP-1,2-didodecanoylglycerol | cytosol | 2.7.7.41 | G_PA14_17120 [IH404_07700] | -
Phosphatidylglycerol synthase (n-C12:0) | Glycerol 3-phosphate + CDP-1,2-didodecanoylglycerol → H+ + CMP + Phosphatidylglycerophosphate (didodecanoyl, n-C12:0) | cytosol | 2.7.8.5 | G_PA14_30670 [IH404_11365] | -
Phosphatidylglycerol phosphate phosphatase (n-C14:0) | H2O + Phosphatidylglycerophosphate (didodecanoyl, n-C12:0) → Phosphate + Phosphatidylglycerol (didodecanoyl, n-C12:0) | cytosol | 3.1.3.27 | G_PA14_11470 [PA14_11470] | -
Phosphatidylserine syntase (n-C12:0) | L-Serine + CDP-1,2-didodecanoylglycerol → H+ + CMP + Phosphatidylserine (didodecanoyl, n-C12:0) | cytosol | 2.7.8.8 | G_PA14_62120 [IH404_23905] | -
Phosphatidylserine decarboxylase (n-C12:0) | H+ + Phosphatidylserine (didodecanoyl, n-C12:0) → Phosphatidylethanolamine (didodecanoyl, n-C12:0) + CO2 | cytosol | 4.1.1.65 | G_PA14_65500 [IH404_03375] | -
Acyl-(acyl carrier protein):phosphate acyltransferase (C14:0) | Phosphate + H+ + Myristoyl-ACP (n-C14:0ACP) → Acyl carrier protein + Tetradecanoyl-phosphate (n-C14:0) | cytosol | 2.3.1.15 | G_PA14_25670 [IH404_21370] and G_PA14_25640 [IH404_21385] | -
Acyl-phosphate:glycerol-3-phosphate acyltransferase (C14:0) | Tetradecanoyl-phosphate (n-C14:0) + Glycerol 3-phosphate → Phosphate + H+ + 1-tetradecanoyl-sn-glycerol 3-phosphate | cytosol | 2.3.1.15 | G_PA14_07580 [IH404_25860] | -
1-tetradecanoyl-sn-glycerol 3-phosphate O-acyltransferase (n-C14:0) | Myristoyl-ACP (n-C14:0ACP) + 1-tetradecanoyl-sn-glycerol 3-phosphate → Acyl carrier protein + 1,2-ditetradecanoyl-sn-glycerol 3-phosphate | cytosol | 2.3.1.51 | G_PA14_00060 [IH404_00910] or G_PA14_56570 [IH404_08385] | -
CDP-diacylglycerol synthetase (n-C14:0) | H+ + CTP + 1,2-ditetradecanoyl-sn-glycerol 3-phosphate → Diphosphate + CDP-1,2-ditetradecanoylglycerol | cytosol | 2.7.7.41 | G_PA14_17120 [IH404_07700] | -
Phosphatidylglycerol synthase (n-C14:0) | Glycerol 3-phosphate + CDP-1,2-ditetradecanoylglycerol → H+ + CMP + Phosphatidylglycerophosphate (ditetradecanoyl, n-C14:0) | cytosol | 2.7.8.5 | G_PA14_30670 [IH404_11365] | -
Phosphatidylserine syntase (n-C14:0) | L-Serine + CDP-1,2-ditetradecanoylglycerol → H+ + CMP + Phosphatidylserine (ditetradecanoyl, n-C14:0) | cytosol | 2.7.8.8 | G_PA14_62120 [IH404_23905] | -
Phosphatidylserine decarboxylase (n-C14:0) | H+ + Phosphatidylserine (ditetradecanoyl, n-C14:0) → Phosphatidylethanolamine (ditetradecanoyl, n-C14:0) + CO2 | cytosol | 4.1.1.65 | G_PA14_65500 [IH404_03375] | -
Acyl-(acyl carrier protein):phosphate acyltransferase (C14:1) | Phosphate + H+ + Cis-tetradec-7-enoyl-[acyl-carrier protein] (n-C14:1) → Acyl carrier protein + Tetradecanoyl-phosphate (n-C14:1) | cytosol | 2.3.1.15 | G_PA14_25670 [IH404_21370] and G_PA14_25640 [IH404_21385] | -
Acyl-phosphate:glycerol-3-phosphate acyltransferase (C14:1) | Tetradecanoyl-phosphate (n-C14:1) + Glycerol 3-phosphate → Phosphate + H+ + 1-tetradec-7-enoyl-sn-glycerol 3-phosphate | cytosol | 2.3.1.15 | G_PA14_07580 [IH404_25860] | -
1-tetradec-7-enoyl-sn-glycerol 3-phosphate O-acyltransferase (n-C14:1) | Cis-tetradec-7-enoyl-[acyl-carrier protein] (n-C14:1) + 1-tetradec-7-enoyl-sn-glycerol 3-phosphate → Acyl carrier protein + 1,2-ditetradec-7-enoyl-sn-glycerol 3-phosphate | cytosol | 2.3.1.51 | G_PA14_00060 [IH404_00910] or G_PA14_56570 [IH404_08385] | -
CDP-diacylglycerol synthetase (n-C14:1) | H+ + CTP + 1,2-ditetradec-7-enoyl-sn-glycerol 3-phosphate → Diphosphate + CDP-1,2-ditetradec-7-enoylglycerol | cytosol | 2.7.7.41 | G_PA14_17120 [IH404_07700] | -
Phosphatidylglycerol synthase (n-C14:1) | Glycerol 3-phosphate + CDP-1,2-ditetradec-7-enoylglycerol → H+ + CMP + Phosphatidylglycerophosphate (ditetradec-7-enoyl, n-C14:1) | cytosol | 2.7.8.5 | G_PA14_30670 [IH404_11365] | -
Phosphatidylserine syntase (n-C14:1) | L-Serine + CDP-1,2-ditetradec-7-enoylglycerol → H+ + CMP + Phosphatidylserine (ditetradec-7-enoyl, n-C14:1) | cytosol | 2.7.8.8 | G_PA14_62120 [IH404_23905] | -
Phosphatidylserine decarboxylase (n-C14:1) | H+ + Phosphatidylserine (ditetradec-7-enoyl, n-C14:1) → Phosphatidylethanolamine (ditetradec-7-enoyl, n-C14:1) + CO2 | cytosol | 4.1.1.65 | G_PA14_65500 [IH404_03375] | -
Acyl-(acyl carrier protein):phosphate acyltransferase (C16:0) | Phosphate + H+ + Palmitoyl-ACP (n-C16:0ACP) → Acyl carrier protein + Hexadecanoyl-phosphate (n-C16:0) | cytosol | 2.3.1.15 | G_PA14_25670 [IH404_21370] and G_PA14_25640 [IH404_21385] | -
Acyl-phosphate:glycerol-3-phosphate acyltransferase (C16:0) | Hexadecanoyl-phosphate (n-C16:0) + Glycerol 3-phosphate → Phosphate + H+ + 1-hexadecanoyl-sn-glycerol 3-phosphate | cytosol | 2.3.1.15 | G_PA14_07580 [IH404_25860] | -
1-hexadecanoyl-sn-glycerol 3-phosphate O-acyltransferase (n-C16:0) | Palmitoyl-ACP (n-C16:0ACP) + 1-hexadecanoyl-sn-glycerol 3-phosphate → Acyl carrier protein + 1,2-dihexadecanoyl-sn-glycerol 3-phosphate | cytosol | 2.3.1.51 | G_PA14_00060 [IH404_00910] or G_PA14_56570 [IH404_08385] | -
CDP-diacylglycerol synthetase (n-C16:0) | H+ + CTP + 1,2-dihexadecanoyl-sn-glycerol 3-phosphate → Diphosphate + CDP-1,2-dihexadecanoylglycerol | cytosol | 2.7.7.41 | G_PA14_17120 [IH404_07700] | -
Phosphatidylglycerol synthase (n-C16:0) | Glycerol 3-phosphate + CDP-1,2-dihexadecanoylglycerol → H+ + CMP + Phosphatidylglycerophosphate (dihexadecanoyl, n-C16:0) | cytosol | 2.7.8.5 | G_PA14_30670 [IH404_11365] | -
Phosphatidylglycerol phosphate phosphatase (n-C16:0) | H2O + Phosphatidylglycerophosphate (dihexadecanoyl, n-C16:0) → Phosphate + Phosphatidylglycerol (dihexadecanoyl, n-C16:0) | cytosol | 3.1.3.27 | G_PA14_11470 [PA14_11470] | -
Phosphatidylserine syntase (n-C16:0) | L-Serine + CDP-1,2-dihexadecanoylglycerol → H+ + CMP + Phosphatidylserine (dihexadecanoyl, n-C16:0) | cytosol | 2.7.8.8 | G_PA14_62120 [IH404_23905] | -
Phosphatidylserine decarboxylase (n-C16:0) | H+ + Phosphatidylserine (dihexadecanoyl, n-C16:0) → Phosphatidylethanolamine (dihexadecanoyl, n-C16:0) + CO2 | cytosol | 4.1.1.65 | G_PA14_65500 [IH404_03375] | -
Acyl-(acyl carrier protein):phosphate acyltransferase (C16:1) | Phosphate + H+ + Cis-hexadec-9-enoyl-[acyl-carrier protein] (n-C16:1) → Acyl carrier protein + Hexadecanoyl-phosphate (n-C16:1) | cytosol | 2.3.1.15 | G_PA14_25670 [IH404_21370] and G_PA14_25640 [IH404_21385] | -
Acyl-phosphate:glycerol-3-phosphate acyltransferase (C16:1) | Hexadecanoyl-phosphate (n-C16:1) + Glycerol 3-phosphate → Phosphate + H+ + 1-hexadec-9-enoyl-sn-glycerol 3-phosphate | cytosol | 2.3.1.15 | G_PA14_07580 [IH404_25860] | -
1-hexadec-7-enoyl-sn-glycerol 3-phosphate O-acyltransferase (n-C16:1) | Cis-hexadec-9-enoyl-[acyl-carrier protein] (n-C16:1) + 1-hexadec-9-enoyl-sn-glycerol 3-phosphate → Acyl carrier protein + 1,2-dihexadec-9-enoyl-sn-glycerol 3-phosphate | cytosol | 2.3.1.51 | G_PA14_00060 [IH404_00910] or G_PA14_56570 [IH404_08385] | -
CDP-diacylglycerol synthetase (n-C16:1) | H+ + CTP + 1,2-dihexadec-9-enoyl-sn-glycerol 3-phosphate → Diphosphate + CDP-1,2-dihexadec-9-enoylglycerol | cytosol | 2.7.7.41 | G_PA14_17120 [IH404_07700] | -
Phosphatidylglycerol synthase (n-C16:1) | Glycerol 3-phosphate + CDP-1,2-dihexadec-9-enoylglycerol → H+ + CMP + Phosphatidylglycerophosphate (dihexadec-9-enoyl, n-C16:1) | cytosol | 2.7.8.5 | G_PA14_30670 [IH404_11365] | -
Phosphatidylglycerol phosphate phosphatase (n-C16:1) | H2O + Phosphatidylglycerophosphate (dihexadec-9-enoyl, n-C16:1) → Phosphate + Phosphatidylglycerol (dihexadec-9-enoyl, n-C16:1) | cytosol | 3.1.3.27 | G_PA14_11470 [PA14_11470] | -
Phosphatidylserine syntase (n-C16:1) | L-Serine + CDP-1,2-dihexadec-9-enoylglycerol → H+ + CMP + Phosphatidylserine (dihexadec-9-enoyl, n-C16:1) | cytosol | 2.7.8.8 | G_PA14_62120 [IH404_23905] | -
Phosphatidylserine decarboxylase (n-C16:1) | H+ + Phosphatidylserine (dihexadec-9-enoyl, n-C16:1) → Phosphatidylethanolamine (dihexadec-9enoyl, n-C16:1) + CO2 | cytosol | 4.1.1.65 | G_PA14_65500 [IH404_03375] | -
Phosphatidate phosphatase (n-C16:1) | H2O + 1,2-dihexadec-9-enoyl-sn-glycerol 3-phosphate → Phosphate + 1,2-Diacyl-sn-glycerol (dihexadec-9-enoyl, n-C16:1) | cytosol | - | - | -
Diacylglycerol kinase (n-C16:1) | ATP + 1,2-Diacyl-sn-glycerol (dihexadec-9-enoyl, n-C16:1) → ADP + H+ + 1,2-dihexadec-9-enoyl-sn-glycerol 3-phosphate | cytosol | 2.7.1.107 | G_PA14_17675 [IH404_07365] | -
Acyl-(acyl carrier protein):phosphate acyltransferase (C18:0) | Phosphate + H+ + Octadecanoyl-ACP (n-C18:0ACP) → Acyl carrier protein + Octadecanoyl-phosphate (n-C18:0) | cytosol | 2.3.1.15 | G_PA14_25670 [IH404_21370] and G_PA14_25640 [IH404_21385] | -
Acyl-phosphate:glycerol-3-phosphate acyltransferase (C18:0) | Octadecanoyl-phosphate (n-C18:0) + Glycerol 3-phosphate → Phosphate + H+ + 1-octadecanoyl-sn-glycerol 3-phosphate | cytosol | 2.3.1.15 | G_PA14_07580 [IH404_25860] | -
1-octadecanoyl-sn-glycerol 3-phosphate O-acyltransferase (n-C18:0) | Octadecanoyl-ACP (n-C18:0ACP) + 1-octadecanoyl-sn-glycerol 3-phosphate → Acyl carrier protein + 1,2-dioctadecanoyl-sn-glycerol 3-phosphate | cytosol | 2.3.1.51 | G_PA14_00060 [IH404_00910] or G_PA14_56570 [IH404_08385] | -
CDP-diacylglycerol synthetase (n-C18:0) | H+ + CTP + 1,2-dioctadecanoyl-sn-glycerol 3-phosphate → Diphosphate + CDP-1,2-dioctadecanoylglycerol | cytosol | 2.7.7.41 | G_PA14_17120 [IH404_07700] | -
Phosphatidylglycerol synthase (n-C18:0) | Glycerol 3-phosphate + CDP-1,2-dioctadecanoylglycerol → H+ + CMP + Phosphatidylglycerophosphate (dioctadecanoyl, n-C18:0) | cytosol | 2.7.8.5 | G_PA14_30670 [IH404_11365] | -
Phosphatidylglycerol phosphate phosphatase (n-C18:0) | H2O + Phosphatidylglycerophosphate (dioctadecanoyl, n-C18:0) → Phosphate + Phosphatidylglycerol (dioctadecanoyl, n-C18:0) | cytosol | 3.1.3.27 | G_PA14_11470 [PA14_11470] | -
Phosphatidylserine syntase (n-C18:0) | L-Serine + CDP-1,2-dioctadecanoylglycerol → H+ + CMP + Phosphatidylserine (dioctadecanoyl, n-C18:0) | cytosol | 2.7.8.8 | G_PA14_62120 [IH404_23905] | -
Phosphatidylserine decarboxylase (n-C18:0) | H+ + Phosphatidylserine (dioctadecanoyl, n-C18:0) → Phosphatidylethanolamine (dioctadecanoyl, n-C18:0) + CO2 | cytosol | 4.1.1.65 | G_PA14_65500 [IH404_03375] | -
Acyl-(acyl carrier protein):phosphate acyltransferase (C18:1) | Phosphate + H+ + Cis-octadec-11-enoyl-[acyl-carrier protein] (n-C18:1) → Acyl carrier protein + Octadecanoyl-phosphate (n-C18:1) | cytosol | 2.3.1.15 | G_PA14_25670 [IH404_21370] and G_PA14_25640 [IH404_21385] | -
Acyl-phosphate:glycerol-3-phosphate acyltransferase (C18:1) | Octadecanoyl-phosphate (n-C18:1) + Glycerol 3-phosphate → Phosphate + H+ + 1-octadec-11-enoyl-sn-glycerol 3-phosphate | cytosol | 2.3.1.15 | G_PA14_07580 [IH404_25860] | -
1-octadec-7-enoyl-sn-glycerol 3-phosphate O-acyltransferase (n-C18:1) | Cis-octadec-11-enoyl-[acyl-carrier protein] (n-C18:1) + 1-octadec-11-enoyl-sn-glycerol 3-phosphate → Acyl carrier protein + 1,2-dioctadec-11-enoyl-sn-glycerol 3-phosphate | cytosol | 2.3.1.51 | G_PA14_00060 [IH404_00910] or G_PA14_56570 [IH404_08385] | -
CDP-diacylglycerol synthetase (n-C18:1) | H+ + CTP + 1,2-dioctadec-11-enoyl-sn-glycerol 3-phosphate → Diphosphate + CDP-1,2-dioctadec-11-enoylglycerol | cytosol | 2.7.7.41 | G_PA14_17120 [IH404_07700] | -
Phosphatidylglycerol synthase (n-C18:1) | Glycerol 3-phosphate + CDP-1,2-dioctadec-11-enoylglycerol → H+ + CMP + Phosphatidylglycerophosphate (dioctadec-11-enoyl, n-C18:1) | cytosol | 2.7.8.5 | G_PA14_30670 [IH404_11365] | -
Phosphatidylglycerol phosphate phosphatase (n-C18:1) | H2O + Phosphatidylglycerophosphate (dioctadec-11-enoyl, n-C18:1) → Phosphate + Phosphatidylglycerol (dioctadec-11-enoyl, n-C18:1) | cytosol | 3.1.3.27 | G_PA14_11470 [PA14_11470] | -
Phosphatidylserine syntase (n-C18:1) | L-Serine + CDP-1,2-dioctadec-11-enoylglycerol → H+ + CMP + Phosphatidylserine (dioctadec-11-enoyl, n-C18:1) | cytosol | 2.7.8.8 | G_PA14_62120 [IH404_23905] | -
Phosphatidylserine decarboxylase (n-C18:1) | H+ + Phosphatidylserine (dioctadec-11-enoyl, n-C18:1) → Phosphatidylethanolamine (dioctadec-11-enoyl, n-C18:1) + CO2 | cytosol | 4.1.1.65 | G_PA14_65500 [IH404_03375] | -
Phosphatidate phosphatase (n-C18:1) | H2O + 1,2-dioctadec-11-enoyl-sn-glycerol 3-phosphate → Phosphate + 1,2-Diacyl-sn-glycerol (dioctadec-11-enoyl, n-C18:1) | cytosol | - | - | -
Diacylglycerol kinase (n-C18:1) | ATP + 1,2-Diacyl-sn-glycerol (dioctadec-11-enoyl, n-C18:1) → ADP + H+ + 1,2-dioctadec-11-enoyl-sn-glycerol 3-phosphate | cytosol | 2.7.1.107 | G_PA14_17675 [IH404_07365] | -
Diacylglycerol kinase (n-C12:0) | ATP + 1,2-Diacyl-sn-glycerol (didodecanoyl, n-C12:0) → ADP + H+ + 1,2-didodecanoyl-sn-glycerol 3-phosphate | cytosol | 2.7.1.107 | G_PA14_17675 [IH404_07365] | -
Diacylglycerol kinase (n-C14:0) | ATP + 1,2-Diacyl-sn-glycerol (ditetradecanoyl, n-C14:0) → ADP + H+ + 1,2-ditetradecanoyl-sn-glycerol 3-phosphate | cytosol | 2.7.1.107 | G_PA14_17675 [IH404_07365] | -
Diacylglycerol kinase (n-C14:1) | ATP + 1,2-Diacyl-sn-glycerol (ditetradec-7-enoyl, n-C14:1) → ADP + H+ + 1,2-ditetradec-7-enoyl-sn-glycerol 3-phosphate | cytosol | 2.7.1.107 | G_PA14_17675 [IH404_07365] | -
Diacylglycerol kinase (n-C16:0) | ATP + 1,2-Diacyl-sn-glycerol (dihexadecanoyl, n-C16:0) → ADP + H+ + 1,2-dihexadecanoyl-sn-glycerol 3-phosphate | cytosol | 2.7.1.107 | G_PA14_17675 [IH404_07365] | -
Diacylglycerol kinase (n-C18:0) | ATP + 1,2-Diacyl-sn-glycerol (dioctadecanoyl, n-C18:0) → ADP + H+ + 1,2-dioctadecanoyl-sn-glycerol 3-phosphate | cytosol | 2.7.1.107 | G_PA14_17675 [IH404_07365] | -
Glycerophosphodiester phosphodiesterase (Glycerophosphocholine) | H2O + Sn-Glycero-3-phosphocholine → H+ + Glycerol 3-phosphate + Choline | cytosol | 3.1.4.2, 3.1.4.46 | G_PA14_25400 [IH404_09215] | -
Glycerol-3-phosphate acyltransferase (C12:0) | Dodecanoyl-ACP (n-C12:0ACP) + Glycerol 3-phosphate → Acyl carrier protein + 1-dodecanoyl-sn-glycerol 3-phosphate | cytosol | 2.3.1.15 | G_PA14_16860 [IH404_07600] | -
Glycerol-3-phosphate acyltransferase (C14:0) | Myristoyl-ACP (n-C14:0ACP) + Glycerol 3-phosphate → Acyl carrier protein + 1-tetradecanoyl-sn-glycerol 3-phosphate | cytosol | 2.3.1.15 | G_PA14_16860 [IH404_07600] | -
Glycerol-3-phosphate acyltransferase (C14:1) | Cis-tetradec-7-enoyl-[acyl-carrier protein] (n-C14:1) + Glycerol 3-phosphate → Acyl carrier protein + 1-tetradec-7-enoyl-sn-glycerol 3-phosphate | cytosol | 2.3.1.15 | G_PA14_16860 [IH404_07600] | -
Glycerol-3-phosphate acyltransferase (C16:0) | Palmitoyl-ACP (n-C16:0ACP) + Glycerol 3-phosphate → Acyl carrier protein + 1-hexadecanoyl-sn-glycerol 3-phosphate | cytosol | 2.3.1.15 | G_PA14_16860 [IH404_07600] | -
Glycerol-3-phosphate acyltransferase (C16:1) | Cis-hexadec-9-enoyl-[acyl-carrier protein] (n-C16:1) + Glycerol 3-phosphate → Acyl carrier protein + 1-hexadec-9-enoyl-sn-glycerol 3-phosphate | cytosol | 2.3.1.15 | G_PA14_16860 [IH404_07600] | -
Glycerol-3-phosphate acyltransferase (C18:0) | Octadecanoyl-ACP (n-C18:0ACP) + Glycerol 3-phosphate → Acyl carrier protein + 1-octadecanoyl-sn-glycerol 3-phosphate | cytosol | 2.3.1.15 | G_PA14_16860 [IH404_07600] | -
Glycerol-3-phosphate acyltransferase (C18:1) | Cis-octadec-11-enoyl-[acyl-carrier protein] (n-C18:1) + Glycerol 3-phosphate → Acyl carrier protein + 1-octadec-11-enoyl-sn-glycerol 3-phosphate | cytosol | 2.3.1.15 | G_PA14_16860 [IH404_07600] | -
Glycerophosphodiester phosphodiesterase (Glycerophosphoserine) | H2O + Glycerophosphoserine → H+ + L-Serine + Glycerol 3-phosphate | cytosol | 3.1.4.46 | G_PA14_25400 [IH404_09215] | -
Glycerophosphodiester phosphodiesterase (Glycerophosphoglycerol) | H2O + Glycerophosphoglycerol → H+ + Glycerol + Glycerol 3-phosphate | cytosol | 3.1.4.46 | G_PA14_25400 [IH404_09215] | -
Glycerophosphodiester phosphodiesterase (Glycerophosphoinositol) | H2O + Sn-Glycero-3-phospho-1-inositol → H+ + Myo-Inositol + Glycerol 3-phosphate | cytosol | 3.1.4.44, 3.1.4.46 | G_PA14_25400 [IH404_09215] | -
Lysophospholipase L1 (2-acylglycerophosphotidate, n-C12:0) (periplasm) | H2O + 1-dodecanoyl-sn-glycerol 3-phosphate → H+ + Dodecanoate (n-C12:0) + Glycerol 3-phosphate | periplasm | 3.1.1.5, 3.1.2.- | G_PA14_27160 [IH404_09730] | -
Lysophospholipase L1 (2-acylglycerophosphotidate, n-C14:0) (periplasm) | H2O + 1-tetradecanoyl-sn-glycerol 3-phosphate → H+ + Tetradecanoate (n-C14:0) + Glycerol 3-phosphate | periplasm | 3.1.1.5, 3.1.2.- | G_PA14_27160 [IH404_09730] | -
Lysophospholipase L1 (2-acylglycerophosphotidate, n-C14:1) (periplasm) | H2O + 1-tetradec-7-enoyl-sn-glycerol 3-phosphate → H+ + Tetradecenoate (n-C14:1) + Glycerol 3-phosphate | periplasm | 3.1.1.5, 3.1.2.- | G_PA14_27160 [IH404_09730] | -
Lysophospholipase L1 (2-acylglycerophosphotidate, n-C16:0) (periplasm) | H2O + 1-hexadecanoyl-sn-glycerol 3-phosphate → H+ + Hexadecanoate (n-C16:0) + Glycerol 3-phosphate | periplasm | 3.1.1.5, 3.1.2.- | G_PA14_27160 [IH404_09730] | -
Lysophospholipase L1 (2-acylglycerophosphotidate, n-C16:1) (periplasm) | H2O + 1-hexadec-9-enoyl-sn-glycerol 3-phosphate → H+ + Hexadecenoate (n-C16:1) + Glycerol 3-phosphate | periplasm | 3.1.1.5, 3.1.2.- | G_PA14_27160 [IH404_09730] | -
Lysophospholipase L1 (2-acylglycerophosphotidate, n-C18:0) (periplasm) | H2O + 1-octadecanoyl-sn-glycerol 3-phosphate → H+ + Octadecanoate (n-C18:0) + Glycerol 3-phosphate | periplasm | 3.1.1.5, 3.1.2.- | G_PA14_27160 [IH404_09730] | -
Lysophospholipase L1 (2-acylglycerophosphotidate, n-C18:1) (periplasm) | H2O + 1-octadec-11-enoyl-sn-glycerol 3-phosphate → H+ + Octadecenoate (n-C18:1) + Glycerol 3-phosphate | periplasm | 3.1.1.5, 3.1.2.- | G_PA14_27160 [IH404_09730] | -
Lysophospholipase L1 (2-acylglycerophosphoglycerol, n-C12:0) (periplasm) | H2O + 1-Acyl-sn-glycero-3-phosphoglycerol (n-C12:0) → H+ + Dodecanoate (n-C12:0) + Glycerophosphoglycerol | periplasm | 3.1.1.5, 3.1.2.- | G_PA14_27160 [IH404_09730] | -
Lysophospholipase L2 (2-acylglycerophosphoethanolamine, n-C16:0) | H2O + 2-Acyl-sn-glycero-3-phosphoethanolamine (n-C16:0) → H+ + Hexadecanoate (n-C16:0) + Sn-Glycero-3-phosphoethanolamine | cytosol | 3.1.1.5 | G_PA14_21320 [IH404_22020] | -
Glycerophosphodiester phosphodiesterase (Glycerophosphoethanolamine) | H2O + Sn-Glycero-3-phosphoethanolamine → H+ + Glycerol 3-phosphate + Ethanolamine | cytosol | 3.1.4.2, 3.1.4.46 | G_PA14_25400 [IH404_09215] | -
Lysophospholipase L2 (2-acylglycerophosphoethanolamine, n-C18:0) | H2O + 2-Acyl-sn-glycero-3-phosphoethanolamine (n-C18:0) → H+ + Octadecanoate (n-C18:0) + Sn-Glycero-3-phosphoethanolamine | cytosol | 3.1.1.5 | G_PA14_21320 [IH404_22020] | -
Phosphatidylglycerol phosphate phosphatase (periplasm, n-C14:0) | H2O + Phosphatidylglycerophosphate (didodecanoyl, n-C12:0) → Phosphate + Phosphatidylglycerol (didodecanoyl, n-C12:0) | periplasm | 3.1.3.27 | G_PA14_11470 [PA14_11470] | -
Cardiolipin synthase (periplasmic, n-C12:0) | 2 Phosphatidylglycerol (didodecanoyl, n-C12:0) ⇌ Cardiolipin (tetradodecanoyl, n-C12:0) + Glycerol | periplasm | 2.7.8.- | G_PA14_71220 [IH404_00695] or G_PA14_70110 [IH404_00070] | -
Cardiolipin hydrolase (periplasm, n-C12:0) | H2O + Cardiolipin (tetradodecanoyl, n-C12:0) → H+ + 1,2-didodecanoyl-sn-glycerol 3-phosphate + Phosphatidylglycerol (didodecanoyl, n-C12:0) | periplasm | - | - | -
Cardiolipin synthase (periplasmic, n-C14:0) | 2 Phosphatidylglycerol (ditetradecanoyl, n-C14:0) ⇌ Cardiolipin (tetratetradecanoyl, n-C14:0) + Glycerol | periplasm | 2.7.8.- | G_PA14_71220 [IH404_00695] or G_PA14_70110 [IH404_00070] | -
Cardiolipin hydrolase (periplasm, n-C14:0) | H2O + Cardiolipin (tetratetradecanoyl, n-C14:0) → H+ + 1,2-ditetradecanoyl-sn-glycerol 3-phosphate + Phosphatidylglycerol (ditetradecanoyl, n-C14:0) | periplasm | - | - | -
Cardiolipin synthase (periplasmic, n-C14:1) | 2 Phosphatidylglycerol (ditetradec-7-enoyl, n-C14:1) ⇌ Cardiolipin (tetratetradec-7-enoyl, n-C14:1) + Glycerol | periplasm | 2.7.8.- | G_PA14_71220 [IH404_00695] or G_PA14_70110 [IH404_00070] | -
Cardiolipin hydrolase (periplasm, n-C14:1) | H2O + Cardiolipin (tetratetradec-7-enoyl, n-C14:1) → H+ + 1,2-ditetradec-7-enoyl-sn-glycerol 3-phosphate + Phosphatidylglycerol (ditetradec-7-enoyl, n-C14:1) | periplasm | - | - | -
Cardiolipin synthase (periplasmic, n-C16:0) | 2 Phosphatidylglycerol (dihexadecanoyl, n-C16:0) ⇌ Cardiolipin (tetrahexadecanoyl, n-C16:0) + Glycerol | periplasm | 2.7.8.- | G_PA14_71220 [IH404_00695] or G_PA14_70110 [IH404_00070] | -
Cardiolipin hydrolase (periplasm, n-C16:0) | H2O + Cardiolipin (tetrahexadecanoyl, n-C16:0) → H+ + Phosphatidylglycerol (dihexadecanoyl, n-C16:0) + 1,2-dihexadecanoyl-sn-glycerol 3-phosphate | periplasm | - | - | -
Phospholipase A2 (phosphatidylglycerol, n-C16:0) (periplasm) | H2O + Phosphatidylglycerol (dihexadecanoyl, n-C16:0) → H+ + Hexadecanoate (n-C16:0) + 1-Acyl-sn-glycero-3-phosphoglycerol (n-C16:0) | periplasm | - | - | -
Lysophospholipase L1 (2-acylglycerophosphoglycerol, n-C16:0) (periplasm) | H2O + 1-Acyl-sn-glycero-3-phosphoglycerol (n-C16:0) → H+ + Hexadecanoate (n-C16:0) + Glycerophosphoglycerol | periplasm | 3.1.1.5, 3.1.2.- | G_PA14_27160 [IH404_09730] | -
Cardiolipin synthase (periplasmic, n-C16:1) | 2 Phosphatidylglycerol (dihexadec-9-enoyl, n-C16:1) ⇌ Cardiolipin (tetrahexadec-9-enoyl, n-C16:1) + Glycerol | periplasm | 2.7.8.- | G_PA14_71220 [IH404_00695] or G_PA14_70110 [IH404_00070] | -
Cardiolipin hydrolase (periplasm, n-C16:1) | H2O + Cardiolipin (tetrahexadec-9-enoyl, n-C16:1) → H+ + 1,2-dihexadec-9-enoyl-sn-glycerol 3-phosphate + Phosphatidylglycerol (dihexadec-9-enoyl, n-C16:1) | periplasm | - | - | -
Cardiolipin synthase (periplasmic, n-C18:0) | 2 Phosphatidylglycerol (dioctadecanoyl, n-C18:0) ⇌ Cardiolipin (tetraoctadecanoyl, n-C18:0) + Glycerol | periplasm | 2.7.8.- | G_PA14_71220 [IH404_00695] or G_PA14_70110 [IH404_00070] | -
Cardiolipin hydrolase (periplasm, n-C18:0) | H2O + Cardiolipin (tetraoctadecanoyl, n-C18:0) → H+ + 1,2-dioctadecanoyl-sn-glycerol 3-phosphate + Phosphatidylglycerol (dioctadecanoyl, n-C18:0) | periplasm | - | - | -
Cardiolipin synthase (periplasmic, n-C18:1) | 2 Phosphatidylglycerol (dioctadec-11-enoyl, n-C18:1) ⇌ Cardiolipin (tetraoctadec-11-enoyl, n-C18:1) + Glycerol | periplasm | 2.7.8.- | G_PA14_71220 [IH404_00695] or G_PA14_70110 [IH404_00070] | -
Cardiolipin hydrolase (periplasm, n-C18:1) | H2O + Cardiolipin (tetraoctadec-11-enoyl, n-C18:1) → H+ + 1,2-dioctadec-11-enoyl-sn-glycerol 3-phosphate + Phosphatidylglycerol (dioctadec-11-enoyl, n-C18:1) | periplasm | - | - | -
Phosphatidylglycerol phosphate phosphatase (periplasm, n-C14:0) | H2O + Phosphatidylglycerophosphate (ditetradecanoyl, n-C14:0) → Phosphate + Phosphatidylglycerol (ditetradecanoyl, n-C14:0) | periplasm | 3.1.3.27 | G_PA14_11470 [PA14_11470] | -
Phosphatidylglycerol phosphate phosphatase (periplasm, n-C14:1) | H2O + Phosphatidylglycerophosphate (ditetradec-7-enoyl, n-C14:1) → Phosphate + Phosphatidylglycerol (ditetradec-7-enoyl, n-C14:1) | periplasm | 3.1.3.27 | G_PA14_11470 [PA14_11470] | -
Phosphatidylglycerol phosphate phosphatase (periplasm, n-C16:0) | H2O + Phosphatidylglycerophosphate (dihexadecanoyl, n-C16:0) → Phosphate + Phosphatidylglycerol (dihexadecanoyl, n-C16:0) | periplasm | 3.1.3.27 | G_PA14_11470 [PA14_11470] | -
Phosphatidylglycerol phosphate phosphatase (periplasm, n-C16:1) | H2O + Phosphatidylglycerophosphate (dihexadec-9-enoyl, n-C16:1) → Phosphate + Phosphatidylglycerol (dihexadec-9-enoyl, n-C16:1) | periplasm | 3.1.3.27 | G_PA14_11470 [PA14_11470] | -
Phosphatidylglycerol phosphate phosphatase (periplasm, n-C18:0) | H2O + Phosphatidylglycerophosphate (dioctadecanoyl, n-C18:0) → Phosphate + Phosphatidylglycerol (dioctadecanoyl, n-C18:0) | periplasm | 3.1.3.27 | G_PA14_11470 [PA14_11470] | -
Phosphatidylglycerol phosphate phosphatase (periplasm, n-C18:1) | H2O + Phosphatidylglycerophosphate (dioctadec-11-enoyl, n-C18:1) → Phosphate + Phosphatidylglycerol (dioctadec-11-enoyl, n-C18:1) | periplasm | 3.1.3.27 | G_PA14_11470 [PA14_11470] | -
Phospholipase A2 (phosphatidylethanolamine, n-C16:0) (periplasm) | H2O + Phosphatidylethanolamine (dihexadecanoyl, n-C16:0) → H+ + Hexadecanoate (n-C16:0) + 1-Acyl-sn-glycero-3-phosphoethanolamine (n-C16:0) | periplasm | - | - | -
Lysophospholipase L1 (2-acylglycerophosphoethanolamine, n-C16:0) (periplasm) | H2O + 1-Acyl-sn-glycero-3-phosphoethanolamine (n-C16:0) → H+ + Hexadecanoate (n-C16:0) + Sn-Glycero-3-phosphoethanolamine | periplasm | 3.1.1.5, 3.1.2.- | G_PA14_27160 [IH404_09730] | -
Phospholipase A2 (phosphatidylethanolamine, n-C18:0) (periplasm) | H2O + Phosphatidylethanolamine (dioctadecanoyl, n-C18:0) → H+ + Octadecanoate (n-C18:0) + 1-Acyl-sn-glycero-3-phosphoethanolamine (n-C18:0) | periplasm | - | - | -
Lysophospholipase L1 (2-acylglycerophosphoethanolamine, n-C18:0) (periplasm) | H2O + 1-Acyl-sn-glycero-3-phosphoethanolamine (n-C18:0) → H+ + Octadecanoate (n-C18:0) + Sn-Glycero-3-phosphoethanolamine | periplasm | 3.1.1.5, 3.1.2.- | G_PA14_27160 [IH404_09730] | -
sn-Glycerol-3-phosphate:NAD+ 2-oxidoreductase | H+ + NADH + Dihydroxyacetone phosphate → NAD+ + Glycerol 3-phosphate | cytosol | 1.1.1.94 | G_PA14_43640 [IH404_10305] | -
Phospholipase A2 (phosphatidylethanolamine, n-C12:0) (periplasm) | H2O + Phosphatidylethanolamine (didodecanoyl, n-C12:0) → H+ + Dodecanoate (n-C12:0) + 1-Acyl-sn-glycero-3-phosphoethanolamine (n-C12:0) | periplasm | - | - | -
Lysophospholipase L1 (2-acylglycerophosphoethanolamine, n-C12:0) (periplasm) | H2O + 1-Acyl-sn-glycero-3-phosphoethanolamine (n-C12:0) → H+ + Dodecanoate (n-C12:0) + Sn-Glycero-3-phosphoethanolamine | periplasm | 3.1.1.5, 3.1.2.- | G_PA14_27160 [IH404_09730] | -
Phospholipase A2 (phosphatidylethanolamine, n-C16:1) (periplasm) | H2O + Phosphatidylethanolamine (dihexadec-9enoyl, n-C16:1) → H+ + Hexadecenoate (n-C16:1) + 1-Acyl-sn-glycero-3-phosphoethanolamine (n-C16:1) | periplasm | - | - | -
Lysophospholipase L1 (2-acylglycerophosphoethanolamine, n-C16:1) (periplasm) | H2O + 1-Acyl-sn-glycero-3-phosphoethanolamine (n-C16:1) → H+ + Hexadecenoate (n-C16:1) + Sn-Glycero-3-phosphoethanolamine | periplasm | 3.1.1.5, 3.1.2.- | G_PA14_27160 [IH404_09730] | -

Genes: G_PA14_25670, G_PA14_25640, G_PA14_00060, G_PA14_56570, G_PA14_07580, G_PA14_71220, G_PA14_70110, G_PA14_17675, G_PA14_17120, G_PA14_16860, G_PA14_25400, G_PA14_27160, G_PA14_21320, G_PA14_11470, G_PA14_30670, G_PA14_65500, G_PA14_62120, G_PA14_43640